AGORA 1.03 Lactobacillus vaginalis ATCC 49540: Glycine, serine, alanine, and threonine metabolism
Organism: Lactobacillus vaginalis ATCC 49540
13 reactions and 18 genes.

1. aspartate kinase, irreversible (ASPKi)
   L-aspartate(1-) + ATP => 4-Phospho-L-aspartate + ADP  (cytosol)
   Genes: 525366.3.peg.734

2. aspartate-semialdehyde dehydrogenase (ASAD), EC 1.2.1.11
   L-Aspartate 4-semialdehyde + NADP+ + phosphate <=> 4-Phospho-L-aspartate + H+ + NADPH  (cytosol)
   Genes: 525366.3.peg.726

3. choline dehydrogenase (CHOLD), EC 1.1.1, 1.1.1.1
   Choline + NAD+ => betaine aldehyde + H+ + NADH  (cytosol)
   Genes: g.2018.peg.302 or g.2018.peg.280 or g.2018.peg.266 or g.2018.peg.21 or g.2018.peg.315 or g.2018.peg.892 or g.2018.peg.513

4. glycine cleavage complex (GCCb), EC 2.1.2.10
   S-Aminomethyldihydrolipoylprotein + 5,6,7,8-Tetrahydrofolate => Dihydrolipolprotein + 5,10-Methylenetetrahydrofolate + Ammonium  (cytosol)
   Genes: (unknown gene and g.2018.peg.186) or g.2018.peg.1093

5. glycine-cleavage complex (GCCc), EC 1.8.1.4
   Dihydrolipolprotein + NAD+ => H+ + Lipoylprotein + NADH  (cytosol)
   Genes: (g.2018.peg.186 and unknown genes and g.2018.peg.186 and unknown gene)

6. Glycine Hydroxymethyltransferase, Reversible (GHMT2r), EC 2.1.2.1
   L-serine + 5,6,7,8-Tetrahydrofolate <=> Glycine + H2O + 5,10-Methylenetetrahydrofolate  (cytosol)
   Genes: 525366.3.peg.254

7. glycerate dehydrogenase (GLYD)
   H+ + 3-hydroxypyruvate + NADH <=> D-glycerate + NAD+  (cytosol)
   Genes: g.2018.peg.778 or g.2018.peg.778 or g.2018.peg.778

8. Glycerate dehydrogenase (NADP) (GLYDy)
   H+ + 3-hydroxypyruvate + NADPH <=> D-glycerate + NADP+  (cytosol)
   Genes: g.2018.peg.778 or g.2018.peg.778

9. homoserine dehydrogenase (NADH) (HSDx)
   L-homoserine + NAD+ <=> L-Aspartate 4-semialdehyde + H+ + NADH  (cytosol)
   Genes: 525366.3.peg.16 or 525366.3.peg.650

10. homoserine dehydrogenase (NADPH) (HSDy), EC 1.1.1.3
   L-homoserine + NADP+ <=> L-Aspartate 4-semialdehyde + H+ + NADPH  (cytosol)
   Genes: 525366.3.peg.16 or 525366.3.peg.650

11. homoserine kinase (HSK), EC 2.7.1.39
   ATP + L-homoserine => ADP + H+ + O-phosphonato-L-homoserine(2-)  (cytosol)
   Genes: 525366.3.peg.651

12. Threonine Synthase (THRS), EC 4.2.3.1
   H2O + O-phosphonato-L-homoserine(2-) => phosphate + L-threonine  (cytosol)
   Genes: 525366.3.peg.649

13. 3-Phospho-D-glycerateNAD+ 2-oxidoreductase (PGCDr)
   3-Phospho-D-glycerate + NAD+ <=> 3-phosphonatooxypyruvate(3-) + H+ + NADH  (cytosol)
   Genes: 525366.3.peg.663

Genes: 525366.3.peg.726, 525366.3.peg.734, g.2018.peg.302, g.2018.peg.280, g.2018.peg.266, g.2018.peg.21, g.2018.peg.315, g.2018.peg.892, g.2018.peg.513, g.2018.peg.186, g.2018.peg.1093, 525366.3.peg.254, g.2018.peg.778, 525366.3.peg.16, 525366.3.peg.650, 525366.3.peg.651, 525366.3.peg.663, 525366.3.peg.649